Vitamin B6 metabolism in Staphylococcus aureus subsp aureus TCH60
Subsystem of AGORA2 Staphylococcus aureus subsp aureus TCH60, a genome-scale metabolic model of Staphylococcus aureus subsp aureus TCH60, version 2.01. It holds 3 reactions and 4 genes.

1. 4-Hydroxy-L-threonine synthase, EC 4.2.3.1
   Water + O-Phospho-4-hydroxy-L-threonine → 4-Hydroxy-L-threonine + hydrogenphosphate  (cytosol)
   Genes: HMPREF0772_RS10030
   MetaNetX MNXR239

2. Erythronate 4-phosphate (4per) dehydrogenase, EC 1.1.1.290
   4-Phospho-D-erythronate + Nicotinamide adenine dinucleotide ⇌ proton + Nicotinamide adenine dinucleotide - reduced + 2-Oxo-3-hydroxy-4-phosphobutanoate  (cytosol)
   Genes: 548473.6.1388_4.peg
   MetaNetX MNXR4160

3. Pyridoxine biosynthesis glutamine amidotransferase, EC 2.4.2.-
   Glyceraldehyde 3-phosphate + L-glutamine + D-ribulose 5-phosphate(2-) → L-glutamate + 3 Water + proton + hydrogenphosphate + Pyridoxal 5-phosphate  (cytosol)
   Genes: HMPREF0772_RS14025 or HMPREF0772_RS14030
   MetaNetX MNXR79873

Genes: HMPREF0772_RS10030, 548473.6.1388_4.peg, HMPREF0772_RS14025, HMPREF0772_RS14030